folate polyglutamylation in an organism or community that the file does not name
Subsystem of GCA_003269275.1 (dienerlab/2026_strain_course), a genome-scale metabolic model of an organism or community that the file does not name. It holds 7 reactions and 3 genes.

reaction | equation | compartment | EC | gene rule | PMID
rxn01603_c0: 7,8-dihydropteroate:L-glutamate ligase (ADP-forming) | ATP + L-Glutamate + Dihydropteroate → Phosphate + H+ + ADP + Dihydrofolate | cytosol | 6.3.2.12 | QLTS01000005_1_18 | -
rxn00689_c0: Tetrahydrofolate:L-glutamate gamma-ligase (ADP-forming) | ATP + L-Glutamate + Tetrahydrofolate → Phosphate + H+ + ADP + THF-L-glutamate | cytosol | 6.3.2.17 | QLTS01000005_1_18 | -
rxn00690_c0: Formate:tetrahydrofolate ligase (ADP-forming) | ATP + Formate + Tetrahydrofolate → Phosphate + ADP + 10-Formyltetrahydrofolate | cytosol | 6.3.4.3 | QLTS01000007_1_6 | -
rxn01210_c0: 10-Formyltetrahydrofolate:L-glutamate ligase (ADP-forming) | ATP + L-Glutamate + 10-Formyltetrahydrofolate → Phosphate + H+ + ADP + 10-Formyl-THF-L-glutamate | cytosol | 6.3.2.12 | QLTS01000005_1_18 | -
rxn06882_c0: 10-Formyltetrahydrofolyl L-glutamate:L-glutamate gamma-ligase (ADP-forming) | ATP + L-Glutamate + 10-Formyl-THF-L-glutamate → Phosphate + H+ + ADP + 10-Formyl-THF-polyglutamate | cytosol | 6.3.2.17 | QLTS01000005_1_18 | -
rxn00692_c0: 5,10-Methylenetetrahydrofolate:glycine hydroxymethyltransferase | H2O + Glycine + 5-10-Methylenetetrahydrofolate ⇌ L-Serine + Tetrahydrofolate | cytosol | 2.1.2.1 | QLTS01000005_1_100 | -
rxn15964_c0: 5,10-methylenetetrahydromethanopterin:glycine hydroxymethyltransferase | L-Serine + H4MPT → H2O + Glycine + 5,10-Methylenetetrahydromethanopterin | cytosol | 2.1.2.1 | QLTS01000005_1_100 | - Closed in the default model.

Genes: QLTS01000005_1_18, QLTS01000007_1_6, QLTS01000005_1_100